Organism: Brevundimonas diminuta
Category: Metabolite Pathway / Metabolic
Propagated by homology from SMP0653532

Description:
The metabolism of 1-Acyl-sn-glycero-3-phosphoethanolamine compounds represents a tightly coordinated sequence of biosynthetic and degradative processes that connect lipid metabolism with central carbon pathways such as glycolysis. The pathway typically begins with the formation of glycerol 3-phosphate, generated through the NADPH-dependent reduction of dihydroxyacetone phosphate (DHAP) by glycerol-3-phosphate dehydrogenase, linking the lipid pathway to glycolytic intermediates. This glycerol 3-phosphate then serves as a foundational scaffold for phospholipid biosynthesis. In the first acylation step, glycerol-3-phosphate acyltransferase transfers an acyl group from a corresponding acyl-CoA (such as lauroyl-, myristoyl-, or palmitoyl-CoA) to the sn-1 position, producing a lysophosphatidic acid (LysoPA) species. A second acyl chain, typically unsaturated, is added at the sn-2 position by 1-acylglycerol-3-phosphate O-acyltransferase, forming a fully acylated phosphatidic acid (PA). This PA is then activated by CDP-diglyceride synthetase using cytidine triphosphate (CTP) to yield CDP-diacylglycerol (CDP-DG), a key intermediate in the biosynthesis of phospholipids. Through the action of phosphatidylserine synthase, L-serine is incorporated to form phosphatidylserine (PS), which is subsequently decarboxylated by phosphatidylserine decarboxylase to produce phosphatidylethanolamine (PE). This PE can then undergo N-acylation of its ethanolamine headgroup, catalyzed by phospholipase A1, which transfers an additional acyl group (often saturated) from an acyl-CoA to form 1-Acyl-sn-glycero-3-phosphoethanolamine (N-acyl-PE). At this point, the N-acyl-PE molecule may function as a membrane-associated signaling or structural lipid. However, it can also be routed back into central metabolism. Glycerophosphoryl diester phosphodiesterase hydrolyzes the compound to yield 1-acyl-sn-glycerol 3-phosphate, ethanolamine, and a proton. The liberated ethanolamine is further catabolized by ethanolamine ammonia-lyase, which converts it into acetaldehyde and ammonia. Acetaldehyde is then oxidized by acetaldehyde dehydrogenase in the presence of NAD⁺ and Coenzyme A to form acetyl-CoA, a core metabolic intermediate that feeds directly into the TCA cycle or glycolysis via the acetyl-CoA.

Pathway: 2-Acyl-sn-glycero-3-phosphoglycerol (N-C14:0) metabolism (SMP0693974)